Cardiolipin Biosynthesis CL(18:1(11Z)/20:4(5Z,8Z,11Z,14Z)/22:5(4Z,7Z,10Z,13Z,16Z)/18:1(11Z)) (SMP0094213, PW095234)

Organism: Rattus norvegicus
Category: Metabolic

Summary:
Cardiolipin (CL) is an important component of the inner mitochondrial membrane where it constitutes about 20% of the total lipid composition. It is essential for the optimal function of numerous enzymes that are involved in mitochondrial energy metabolism (Wikipedia). Cardiolipin biosynthesis occurs mainly in the mitochondria, but there also exists an alternative synthesis route for CDP-diacylglycerol that takes place in the endoplasmic reticulum. This second route may supplement this pathway. All membrane-localized enzymes are coloured dark green in the image. First, dihydroxyacetone phosphate (or glycerone phosphate) from glycolysis is used by the cytosolic enzyme glycerol-3-phosphate dehydrogenase [NAD(+)] to synthesize sn-glycerol 3-phosphate. Second, the mitochondrial outer membrane enzyme glycerol-3-phosphate acyltransferase esterifies an acyl-group to the sn-1 position of sn-glycerol 3-phosphate to form 1-acyl-sn-glycerol 3-phosphate (lysophosphatidic acid or LPA). Third, the enzyme 1-acyl-sn-glycerol-3-phosphate acyltransferase converts LPA into phosphatidic acid (PA or 1,2-diacyl-sn-glycerol 3-phosphate) by esterifying an acyl-group to the sn-2 position of the glycerol backbone. PA is then transferred to the inner mitochondrial membrane to continue cardiolipin synthesis. Fourth, magnesium-dependent phosphatidate cytidylyltransferase catalyzes the conversion of PA into CDP-diacylglycerol. Fifth, CDP-diacylglycerol--glycerol-3-phosphate 3-phosphatidyltransferase synthesizes phosphatidylglycerophosphate (PGP). Sixth, phosphatidylglycerophosphatase and protein-tyrosine phosphatase dephosphorylates PGP to form phosphatidylglycerol (PG). Last, cardiolipin synthase catalyzes the synthesis of cardiolipin by transferring a phosphatidyl group from a second CDP-diacylglycerol to PG. It requires a divalent metal cation cofactor.

Proteins:
Phosphatidate cytidylyltransferase (Cds2, G3V8W2); Phosphatidylglycerophosphatase and protein-tyrosine phosphatase 1 (Ptpmt1, G3V7B6); CDP-diacylglycerol--glycerol-3-phosphate 3-phosphatidyltransferase (Pgs1, D4A5W8); Cardiolipin synthase (CMP-forming) (Crls1, Q5U2V5); Glycerol-3-phosphate dehydrogenase [NAD(+)] (Gpd1l, D3ZAP9); Glycerol-3-phosphate acyltransferase 2, mitochondrial (Gpat2, D3ZI76); 1-acylglycerol-3-phosphate O-acyltransferase 1

Metabolites:
Arachidonyl-CoA; CDP-DG(18:1(11Z)/20:4(5Z,8Z,11Z,14Z)); CDP-DG(22:5(4Z,7Z,10Z,13Z,16Z)/18:1(11Z)); CL(18:1(11Z)/20:4(5Z,8Z,11Z,14Z)/22:5(4Z,7Z,10Z,13Z,16Z)/18:1(11Z)); Coenzyme A; Cytidine monophosphate; Cytidine triphosphate; Dihydroxyacetone phosphate; Glycerol 3-phosphate; Hydrogen Ion; LPA(18:1(11Z)/0:0); NAD; NADH; PA(18:1(11Z)/20:4(5Z,8Z,11Z,14Z)); PG(18:1(11Z)/20:4(5Z,8Z,11Z,14Z)); PGP(18:1(11Z)/20:4(5Z,8Z,11Z,14Z)); Phosphate; Pyrophosphate; Water; cis-Vaccenoyl-CoA

Steps:
1. NADH + Dihydroxyacetone phosphate + Hydrogen Ion => NAD + Glycerol 3-phosphate; enzyme: Glycerol-3-phosphate dehydrogenase [NAD(+)], cytoplasmic (Gpd1l)
2. Glycerol 3-phosphate + cis-Vaccenoyl-CoA => Coenzyme A + LPA(18:1(11Z)/0:0); enzyme: Glycerol-3-phosphate acyltransferase 2, mitochondrial (Gpat2)
3. Arachidonyl-CoA + LPA(18:1(11Z)/0:0) => Coenzyme A + PA(18:1(11Z)/20:4(5Z,8Z,11Z,14Z)); enzyme: 1-acylglycerol-3-phosphate O-acyltransferase 1
4. Transport: PA(18:1(11Z)/20:4(5Z,8Z,11Z,14Z)) [Mitochondrial Outer Membrane] => PA(18:1(11Z)/20:4(5Z,8Z,11Z,14Z)) [Mitochondrial Inner Membrane]
5. Cytidine triphosphate + PA(18:1(11Z)/20:4(5Z,8Z,11Z,14Z)) => CDP-DG(18:1(11Z)/20:4(5Z,8Z,11Z,14Z)) + Pyrophosphate; enzyme: Phosphatidate cytidylyltransferase (Cds2); EC 2.7.7.41
6. CDP-DG(18:1(11Z)/20:4(5Z,8Z,11Z,14Z)) + Glycerol 3-phosphate => Cytidine monophosphate + PGP(18:1(11Z)/20:4(5Z,8Z,11Z,14Z)); enzyme: CDP-diacylglycerol--glycerol-3-phosphate 3-phosphatidyltransferase (Pgs1); EC 2.7.8.5
7. Water + PGP(18:1(11Z)/20:4(5Z,8Z,11Z,14Z)) => PG(18:1(11Z)/20:4(5Z,8Z,11Z,14Z)) + Phosphate; enzyme: Phosphatidylglycerophosphatase and protein-tyrosine phosphatase 1 (Ptpmt1)
8. PG(18:1(11Z)/20:4(5Z,8Z,11Z,14Z)) + CDP-DG(22:5(4Z,7Z,10Z,13Z,16Z)/18:1(11Z)) => Cytidine monophosphate + CL(18:1(11Z)/20:4(5Z,8Z,11Z,14Z)/22:5(4Z,7Z,10Z,13Z,16Z)/18:1(11Z)); enzyme: Cardiolipin synthase (CMP-forming) (Crls1)

Linked pathways:
Glycolysis via Dihydroxyacetone phosphate